# De Novo Triacylglycerol Biosynthesis TG(22:0/18:3(6Z,9Z,12Z)/16:1(9Z)) (SMP0134215)

Organism: Mus musculus
Category: Metabolite Pathway / Metabolic

## Description
A triglyceride (TG, triacylglycerol, TAG, or triacylglyceride) is an ester derived from glycerol and three fatty acids. Triglycerides are the main constituents of body fat in humans and other animals, as well as vegetable fat. They are also present in the blood to enable the bidirectional transference of adipose fat and blood glucose from the liver, and are a major component of human skin oils. (Wikipedia) De novo biosynthesis of triglycerides is also known as the phosphatidic acid pathway, and it is mainly associated with the liver and adipose tissue. All membrane-localized enzymes are coloured dark green in the image. First, dihydroxyacetone phosphate (or glycerone phosphate) from glycolysis is used by the cytosolic enzyme glycerol-3-phosphate dehydrogenase [NAD(+)] to synthesize sn-glycerol 3-phosphate. Second, the mitochondrial outer membrane enzyme glycerol-3-phosphate acyltransferase esterifies an acyl-group to the sn-1 position of sn-glycerol 3-phosphate to form 1-acyl-sn-glycerol 3-phosphate (lysophosphatidic acid or LPA). The next three steps are localized to the endoplasmic reticulum membrane. The enzyme 1-acyl-sn-glycerol-3-phosphate acyltransferase converts LPA into phosphatidic acid (1,2-diacyl-sn-glycerol 3-phosphate) by esterifying an acyl-group to the sn-2 position of the glycerol backbone. Next, magnesium-dependent phosphatidate phosphatase catalyzes the conversion of phosphatidic acid into diacylglycerol. Last, the enzyme diacylglycerol O-acyltransferase synthesizes triacylglycerol from diacylglycerol and a fatty acyl-CoA.

## Reactions among these elements
1. Dihydroxyacetone phosphate + NADH => Glycerol 3-phosphate + NAD; catalyst: Glycerol-3-phosphate dehydrogenase [NAD(+)], cytoplasmic (Gpd1)
2. Docosanoyl-CoA + Glycerol 3-phosphate => Coenzyme A + LysoPA(22:0/0:0); catalyst: Glycerol-3-phosphate acyltransferase (Gpam)
3. LysoPA(22:0/0:0) + γ-Linolenoyl-CoA => Coenzyme A + PA(22:0/18:3(6Z,9Z,12Z)); catalyst: 1-Acyl-sn-glycerol-3-phosphate acyltransferase
4. PA(22:0/18:3(6Z,9Z,12Z)) + Water => DG(22:0/18:3(6Z,9Z,12Z)/0:0) + Phosphate; catalyst: Phosphatidate phosphatase
5. DG(22:0/18:3(6Z,9Z,12Z)/0:0) + Palmitoleyl-CoA => TG(22:0/18:3(6Z,9Z,12Z)/16:1(9Z)) + Coenzyme A; catalyst: Diacylglycerol O-acyltransferase

## Proteins
Glycerol-3-phosphate dehydrogenase [NAD(+)], cytoplasmic (Gpd1, P13707); Glycerol-3-phosphate dehydrogenase [NAD(+)], cytoplasmic (Gpd1, Q5DTS5); Glycerol-3-phosphate acyltransferase; 1-acyl-sn-glycerol-3-phosphate acyltransferase

## Genes in the diagram
Gpam, Agpat1, Lpin1, Dgat1

## Metabolites
Coenzyme A; DG(22:0/18:3(6Z,9Z,12Z)/0:0); Dihydroxyacetone phosphate; Docosanoyl-CoA; Glycerol 3-phosphate; Hydrogen Ion; LysoPA(22:0/0:0); NAD; NADH; PA(22:0/18:3(6Z,9Z,12Z)); Palmitoleyl-CoA; Phosphate; TG(22:0/18:3(6Z,9Z,12Z)/16:1(9Z)); Water; γ-Linolenoyl-CoA

## References
PMID 3027100, PMID 3755721, PMID 3015943, PMID 1721057, PMID 16682971, PMID 16141072, PMID 9299423, PMID 14656967, PMID 15367102, PMID 11792863, PMID 11138012, PMID 9789033